A KEGG organism pathway
Organism: Pseudomonas chlororaphis PCL1606 (Prokaryotes > Bacteria > other Gammaproteobacteria > Pseudomonas)
Genes are placed on KEGG's reference pathway by orthology. The organism may not use every step.
Only part of this genome's gene assignments is listed here.

Reaction sequence 1:
1. D-Erythrose 4-phosphate <=> 4-Phospho-D-erythronate. D-Erythrose 4-phosphate + NAD+ + H2O <=> 4-Phospho-D-erythronate + NADH + H+ (R01825, EC 1.2.1.72). Catalysed by D-erythrose 4-phosphate dehydrogenase: PCL1606_04270.
2. 4-Phospho-D-erythronate <=> 2-Oxo-3-hydroxy-4-phosphobutanoate. 4-Phospho-D-erythronate + NAD+ <=> 2-Oxo-3-hydroxy-4-phosphobutanoate + NADH + H+ (R04210, EC 1.1.1.290). Catalysed by erythronate-4-phosphate dehydrogenase: PCL1606_41030.
3. 2-Oxo-3-hydroxy-4-phosphobutanoate <=> O-Phospho-4-hydroxy-L-threonine. O-Phospho-4-hydroxy-L-threonine + 2-Oxoglutarate <=> 2-Oxo-3-hydroxy-4-phosphobutanoate + L-Glutamate (R05085, EC 2.6.1.52). Catalysed by phosphoserine aminotransferase: PCL1606_18600.
4. O-Phospho-4-hydroxy-L-threonine => 2-Amino-3-oxo-4-phosphonooxybutyrate. O-Phospho-4-hydroxy-L-threonine + NAD+ <=> 2-Amino-3-oxo-4-phosphonooxybutyrate + NADH + H+ (R05681, EC 1.1.1.262). Catalysed by 4-hydroxythreonine-4-phosphate dehydrogenase: PCL1606_06460, PCL1606_45970.
5. 2-Amino-3-oxo-4-phosphonooxybutyrate => 3-Amino-2-oxopropyl phosphate. 2-Amino-3-oxo-4-phosphonooxybutyrate <=> 3-Amino-2-oxopropyl phosphate + CO2 (R07406, EC 1.1.1.262). Catalysed by 4-hydroxythreonine-4-phosphate dehydrogenase: PCL1606_06460, PCL1606_45970.
6. 3-Amino-2-oxopropyl phosphate => Pyridoxine phosphate. 3-Amino-2-oxopropyl phosphate + 1-Deoxy-D-xylulose 5-phosphate <=> Pyridoxine phosphate + Orthophosphate + 2 H2O (R05838, EC 2.6.99.2). Catalysed by pyridoxine 5-phosphate synthase: PCL1606_50270.
7. Pyridoxine phosphate => Pyridoxal phosphate. Pyridoxine phosphate + Oxygen <=> Hydrogen peroxide + Pyridoxal phosphate (R00278, EC 1.4.3.5). Catalysed by pyridoxamine 5'-phosphate oxidase: PCL1606_47980.

Further reactions:
- O-Phospho-4-hydroxy-L-threonine => 4-Hydroxy-L-threonine. O-Phospho-4-hydroxy-L-threonine + H2O <=> 4-Hydroxy-L-threonine + Orthophosphate (R05086, EC 4.2.3.1). Catalysed by threonine synthase: PCL1606_49960.
- Pyridoxal => Pyridoxal phosphate. ATP + Pyridoxal <=> ADP + Pyridoxal phosphate (R00174, EC 2.7.1.35). Catalysed by pyridoxine kinase: PCL1606_00500.
- Pyridoxine <=> Pyridoxal. Pyridoxine + Oxygen <=> Pyridoxal + Hydrogen peroxide (R01711, EC 1.4.3.5). Catalysed by pyridoxamine 5'-phosphate oxidase: PCL1606_47980.
- Pyridoxine => Pyridoxine phosphate. ATP + Pyridoxine <=> ADP + Pyridoxine phosphate (R01909, EC 2.7.1.35). Catalysed by pyridoxine kinase: PCL1606_00500.
- Pyridoxamine phosphate => Pyridoxal phosphate. Pyridoxamine phosphate + H2O + Oxygen <=> Pyridoxal phosphate + Ammonia + Hydrogen peroxide (R00277, EC 1.4.3.5). Catalysed by pyridoxamine 5'-phosphate oxidase: PCL1606_47980.
- Pyridoxamine <=> Pyridoxal. Pyridoxamine + H2O + Oxygen <=> Pyridoxal + Ammonia + Hydrogen peroxide (R01710, EC 1.4.3.5). Catalysed by pyridoxamine 5'-phosphate oxidase: PCL1606_47980.
- Pyridoxamine => Pyridoxamine phosphate. ATP + Pyridoxamine <=> ADP + Pyridoxamine phosphate (R02493, EC 2.7.1.35). Catalysed by pyridoxine kinase: PCL1606_00500.

This pathway is Vitamin B6 metabolism - Pseudomonas chlororaphis PCL1606.
KEGG pathway pcz00750
Class: Metabolism > Metabolism of cofactors and vitamins

Modules complete in this genome:
- Pyridoxal phosphate biosynthesis, erythrose-4P => pyridoxal-P (M00124)
